Reactions with no subsystem in Barnesiella viscericola DSM 18177 (part 2 of 2)
Subsystem of KBase model GCF_000512915.1, a genome-scale metabolic model of Barnesiella viscericola DSM 18177. It holds 199 reactions and 144 genes.

98. 8-methyl-3-hydroxy-decanoyl-ACP hydro-lyase, EC 4.2.1.0
   8-methyl-3-hydroxy-decanoyl-ACP -> H2O + 8-methyl-trans-dec-2-enoyl-ACP  (cytosol)

99. 8-methyl-trans-dec-2-enoyl-ACP:NAD+ oxidoreductase (A-specific), EC 1.3.1.0
   NADH + H+ + 8-methyl-trans-dec-2-enoyl-ACP -> NAD + 8-methyl-decanoyl-ACP  (cytosol)
   Genes: BARVI_RS04570

100. 8-methyl-decanoyl-ACP:malonyl-[acyl-carrier-protein] C-acyltransferase (decarboxylating), EC 2.3.1.0
   Malonyl-acyl-carrierprotein- + 8-methyl-decanoyl-ACP -> CO2 + ACP + 10-methyl-3-oxo-dodecanoyl-ACP  (cytosol)
   Genes: fabF [BARVI_RS06760] and BARVI_RS06180

101. 10-methyl-3-oxo-dodecanoyl-ACP:NADP+ oxidoreductase, EC 1.1.1.0
   NADPH + H+ + 10-methyl-3-oxo-dodecanoyl-ACP <-> NADP + 10-methyl-3-hydroxy-dodecanoyl-ACP  (cytosol)
   Genes: fabG [BARVI_RS11070]

102. 10-methyl-3-hydroxy-dodecanoyl-ACP hydro-lyase, EC 4.2.1.0
   10-methyl-3-hydroxy-dodecanoyl-ACP -> H2O + 10-methyl-trans-dodec-2-enoyl-ACP  (cytosol)

103. 10-methyl-trans-dodec-2-enoyl-ACP:NAD+ oxidoreductase (A-specific), EC 1.3.1.0
   NADH + H+ + 10-methyl-trans-dodec-2-enoyl-ACP -> NAD + 10-methyl-dodecanoyl-ACP  (cytosol)
   Genes: BARVI_RS04570

104. 10-methyl-dodecanoyl-ACP:malonyl-[acyl-carrier-protein] C-acyltransferase (decarboxylating), EC 2.3.1.0
   Malonyl-acyl-carrierprotein- + 10-methyl-dodecanoyl-ACP -> CO2 + ACP + 12-methyl-3-oxo-tetra-decanoyl-ACP  (cytosol)
   Genes: fabF [BARVI_RS06760] and BARVI_RS06180

105. 12-methyl-3-oxo-tetra-decanoyl-ACP:NADP+ oxidoreductase, EC 1.1.1.0
   NADPH + H+ + 12-methyl-3-oxo-tetra-decanoyl-ACP <-> NADP + 12-methyl-3-hydroxy-tetra-decanoyl-ACP  (cytosol)
   Genes: fabG [BARVI_RS11070]

106. 12-methyl-3-hydroxy-tetra-decanoyl-ACP hydro-lyase, EC 4.2.1.0
   12-methyl-3-hydroxy-tetra-decanoyl-ACP -> H2O + 12-methyl-trans-tetra-dec-2-enoyl-ACP  (cytosol)

107. 12-methyl-trans-tetra-dec-2-enoyl-ACP:NAD+ oxidoreductase (A-specific), EC 1.3.1.0
   NADH + H+ + 12-methyl-trans-tetra-dec-2-enoyl-ACP -> NAD + 12-methyl-tetra-decanoyl-ACP  (cytosol)
   Genes: BARVI_RS04570

108. 12-methyl-tetra-decanoyl-ACP:malonyl-[acyl-carrier-protein] C-acyltransferase (decarboxylating), EC 2.3.1.0
   Malonyl-acyl-carrierprotein- + 12-methyl-tetra-decanoyl-ACP -> CO2 + ACP + 14-methyl-3-oxo-hexa-decanoyl-ACP  (cytosol)
   Genes: fabF [BARVI_RS06760] and BARVI_RS06180

109. 14-methyl-3-oxo-hexa-decanoyl-ACP:NADP+ oxidoreductase, EC 1.1.1.0
   NADPH + H+ + 14-methyl-3-oxo-hexa-decanoyl-ACP <-> NADP + 14-methyl-3-hydroxy-hexa-decanoyl-ACP  (cytosol)
   Genes: fabG [BARVI_RS11070]

110. 14-methyl-3-hydroxy-hexa-decanoyl-ACP hydro-lyase, EC 4.2.1.0
   14-methyl-3-hydroxy-hexa-decanoyl-ACP -> H2O + 14-methyl-trans-hexa-dec-2-enoyl-ACP  (cytosol)

111. 14-methyl-trans-hexa-dec-2-enoyl-ACP:NAD+ oxidoreductase (A-specific), EC 1.3.1.0
   NADH + H+ + 14-methyl-trans-hexa-dec-2-enoyl-ACP -> NAD + 14-methyl-hexa-decanoyl-ACP  (cytosol)
   Genes: BARVI_RS04570

112. anteisoheptadecanoyl-lipoteichoic acid synthesis (n=24), linked, N-acetylglucosamine substituted, EC 2.7.8.-
   24 UDP-N-acetylglucosamine + Anteisoheptadecanoyllipoteichoic acid (n=24), linked, unsubstituted <-> 24 UDP + Anteisoheptadecanoyllipoteichoic acid (n=24), linked, N-acetyl-D-glucosamine  (cytosol)
   Genes: BARVI_RS00325

113. DNA replication
   -> DNA replication  (cytosol)
   Genes: priA [BARVI_RS09475] and topA [BARVI_RS07735] and dnaN [BARVI_RS03190] and gyrB [BARVI_RS07805] and BARVI_RS05070 and holA [BARVI_RS01040] and BARVI_RS02390 and BARVI_RS09085 and dnaG [BARVI_RS01805] and ligA [BARVI_RS05000] and BARVI_RS07825 and BARVI_RS10120 and dnaA [BARVI_RS00005] and gyrA [BARVI_RS01095] and dnaE [BARVI_RS08480] and BARVI_RS11950 and BARVI_RS06280 and BARVI_RS05805 and BARVI_RS02640

114. aminopeptidase, EC 3.4.13.18
   H2O + gly-asp-L <-> Glycine + L-Aspartate  (cytosol)
   Genes: map [BARVI_RS08135] or (BARVI_RS04690 and BARVI_RS10460)

115. Gly-Phe aminopeptidase, EC 3.4.11.2
   H2O + Gly-Phe <-> Glycine + L-Phenylalanine  (cytosol)
   Genes: map [BARVI_RS08135] or (BARVI_RS04690 and BARVI_RS10460)

116. aminopeptidase, EC 3.4.13.18
   H2O + L-alanylglycine <-> Glycine + L-Alanine  (cytosol)
   Genes: map [BARVI_RS08135] or (BARVI_RS04690 and BARVI_RS10460)

117. Gly-Try aminopeptidase, EC 3.4.11.2
   H2O + Gly-Tyr <-> Glycine + L-Tyrosine  (cytosol)
   Genes: map [BARVI_RS08135] or (BARVI_RS04690 and BARVI_RS10460)

118. aminopeptidase, EC 3.4.13.18
   H2O + Gly-Gln <-> Glycine + L-Glutamine  (cytosol)
   Genes: map [BARVI_RS08135] or (BARVI_RS04690 and BARVI_RS10460)

119. Gly-Cys aminopeptidase, EC 3.4.11.2
   H2O + Gly-Cys <-> Glycine + L-Cysteine  (cytosol)
   Genes: map [BARVI_RS08135] or (BARVI_RS04690 and BARVI_RS10460)

120. methionyl aminopeptidase
   H2O + gly-glu-L <-> L-Glutamate + Glycine  (cytosol)
   Genes: map [BARVI_RS08135] or (BARVI_RS04690 and BARVI_RS10460)

121. 10-Formyltetrahydrofolate:L-glutamate ligase (ADP-forming), EC 6.3.2.12, 6.3.2.17
   ATP + L-Glutamate + 10-Formyltetrahydrofolate -> ADP + Phosphate + H+ + 10-Formyl-THF-L-glutamate  (cytosol)
   Genes: BARVI_RS00560
   KEGG R01654

122. methionyl aminopeptidase
   H2O + ala-L-glu-L <-> L-Glutamate + L-Alanine  (cytosol)
   Genes: map [BARVI_RS08135] or (BARVI_RS04690 and BARVI_RS10460)

123. 4-Hydroxy-L-glutamate:2-oxoglutarate aminotransferase, EC 2.6.1.23
   2-Oxoglutarate + 4-Hydroxy-L-glutamate <-> L-Glutamate + 4-Hydroxy-2-oxoglutarate  (cytosol)
   Genes: BARVI_RS01230 and BARVI_RS12515 and BARVI_RS05720
   KEGG R03266

124. methionyl aminopeptidase
   H2O + ala-L-Thr-L <-> L-Alanine + L-Threonine  (cytosol)
   Genes: map [BARVI_RS08135] or (BARVI_RS04690 and BARVI_RS10460)

125. aminopeptidase, EC 3.4.13.18
   H2O + Ala-Gln <-> L-Alanine + L-Glutamine  (cytosol)
   Genes: map [BARVI_RS08135] or (BARVI_RS04690 and BARVI_RS10460)

126. aminopeptidase, EC 3.4.13.18
   H2O + ala-L-asp-L <-> L-Alanine + L-Aspartate  (cytosol)
   Genes: map [BARVI_RS08135] or (BARVI_RS04690 and BARVI_RS10460)

127. aminopeptidase, EC 3.4.13.18
   H2O + Ala-His <-> L-Alanine + L-Histidine  (cytosol)
   Genes: map [BARVI_RS08135] or (BARVI_RS04690 and BARVI_RS10460)

128. methionyl aminopeptidase
   H2O + H+ + met-L-ala-L <-> L-Alanine + L-Methionine  (cytosol)
   Genes: map [BARVI_RS08135] or (BARVI_RS04690 and BARVI_RS10460)

129. aminopeptidase, EC 3.4.13.18
   H2O + Gly-Met <-> Glycine + L-Methionine  (cytosol)
   Genes: map [BARVI_RS08135] or (BARVI_RS04690 and BARVI_RS10460)

130. Gly-Leu aminopeptidase, EC 3.4.11.2
   H2O + Gly-Leu <-> Glycine + L-Leucine  (cytosol)
   Genes: map [BARVI_RS08135] or (BARVI_RS04690 and BARVI_RS10460)

131. methionyl aminopeptidase
   H2O + gly-asn-L <-> Glycine + L-Asparagine  (cytosol)
   Genes: map [BARVI_RS08135] or (BARVI_RS04690 and BARVI_RS10460)

132. para-aminobenzoate synthetase component II
   L-Glutamine + Chorismate -> Pyruvate + L-Glutamate + H+ + ABEE  (cytosol)

133. pyruvate ferredoxin oxidoreductase, EC 1.2.7.1
   CO2 + Acetyl-CoA + H+ + Reducedferredoxin <-> CoA + Pyruvate + Oxidizedferredoxin  (cytosol)
   Genes: nifJ [BARVI_RS05300]

134. 2-Acetolactate pyruvate-lyase (carboxylating), EC 2.2.1.6
   TPP + ALCTT <-> Pyruvate + 2-Hydroxyethyl-ThPP  (cytosol)
   Genes: ilvB [BARVI_RS03365] and ilvN [BARVI_RS03370]
   KEGG R03050

135. (S)-2-Aceto-2-hydroxybutanoate pyruvate-lyase (carboxylating), EC 2.2.1.6
   2-Oxobutyrate + 2-Hydroxyethyl-ThPP <-> TPP + 2-Aceto-2-hydroxybutanoate  (cytosol)
   Genes: ilvB [BARVI_RS03365] and ilvN [BARVI_RS03370]
   KEGG R04673

136. NAD kinase (dTTP), EC 2.7.1.23
   NAD + TTP <-> NADP + H+ + dTDP  (cytosol)
   Genes: BARVI_RS08890

137. palmitoyl-lipoteichoic acid synthesis (n=24), linked, N-acetylglucosamine substituted, EC 2.7.8.-
   24 UDP-N-acetylglucosamine + Palmitoyllipoteichoic acid (n=24), linked, unsubstituted <-> 24 UDP + Palmitoyllipoteichoic acid (n=24), linked, N-acetyl-D-glucosamine  (cytosol)
   Genes: BARVI_RS00325

138. methionyl aminopeptidase
   H2O + gly-pro-L -> Glycine + L-Proline  (cytosol)
   Genes: map [BARVI_RS08135] or (BARVI_RS04690 and BARVI_RS10460)

139. FACOAL150(anteiso), EC 6.2.1.3
   ATP + CoA + fa4 -> PPi + AMP + fa4coa  (cytosol)
   Genes: BARVI_RS01595 and BARVI_RS08965 and BARVI_RS07975

140. anteisopentadecanoyl-lipoteichoic acid synthesis (n=24), linked, N-acetylglucosamine substituted, EC 2.7.8.-
   24 UDP-N-acetylglucosamine + Anteisopentadecanoyllipoteichoic acid (n=24), linked, unsubstituted <-> 24 UDP + Anteisopentadecanoyllipoteichoic acid (n=24), linked, N-acetyl-D-glucosamine  (cytosol)
   Genes: BARVI_RS00325

141. NCAIR synthetase and NCAIR mutase
   ATP + H2CO3 + AIR -> ADP + Phosphate + H+ + 5'-Phosphoribosyl-4-carboxy-5-aminoimidazole  (cytosol)
   Genes: purE [BARVI_RS07010]

142. 14-methyl-trans-pentadec-2-enoyl-ACP:NAD+ oxidoreductase (A-specific), EC 1.3.1.0
   NADH + H+ + 14-methyl-trans-pentadec-2-enoyl-ACP -> NAD + 14-methyl-pentadecanoyl-ACP  (cytosol)
   Genes: BARVI_RS04570

143. 4-amino-5-hydroxymethyl-2-methylpyrimidine synthetase
   H2O + AIR <-> 0.5 O2 + Phosphate + H+ + Glycolaldehyde + Toxopyrimidine  (cytosol)
   Genes: thiC [BARVI_RS00265]

144. 10-methyl-trans-undec-2-enoyl-ACP:NAD+ oxidoreductase (A-specific), EC 1.3.1.0
   NADH + H+ + 10-methyl-trans-undec-2-enoyl-ACP -> NAD + 10-methyl-undecanoyl-ACP  (cytosol)
   Genes: BARVI_RS04570

145. 10-methyl-undecanoyl-ACP:malonyl-[acyl-carrier-protein] C-acyltransferase (decarboxylating), EC 2.3.1.0
   Malonyl-acyl-carrierprotein- + 10-methyl-undecanoyl-ACP -> CO2 + ACP + 12-methyl-3-oxo-tridecanoyl-ACP  (cytosol)
   Genes: fabF [BARVI_RS06760] and BARVI_RS06180

146. 12-methyl-3-oxo-tridecanoyl-ACP:NADP+ oxidoreductase, EC 1.1.1.0
   NADPH + H+ + 12-methyl-3-oxo-tridecanoyl-ACP <-> NADP + 12-methyl-3-hydroxy-tridecanoyl-ACP  (cytosol)
   Genes: fabG [BARVI_RS11070]

147. 6-methyl-trans-hept-2-enoyl-ACP:NAD+ oxidoreductase (A-specific), EC 1.3.1.0
   NADH + H+ + 6-methyl-trans-hept-2-enoyl-ACP -> NAD + 6-methyl-heptanoyl-ACP  (cytosol)
   Genes: BARVI_RS04570

148. 6-methyl-heptanoyl-ACP:malonyl-[acyl-carrier-protein] C-acyltransferase (decarboxylating), EC 2.3.1.0
   Malonyl-acyl-carrierprotein- + 6-methyl-heptanoyl-ACP -> CO2 + ACP + 8-methyl-3-oxo-nonanoyl-ACP  (cytosol)
   Genes: fabF [BARVI_RS06760] and BARVI_RS06180

149. 8-methyl-3-oxo-nonanoyl-ACP:NADP+ oxidoreductase, EC 1.1.1.0
   NADPH + H+ + 8-methyl-3-oxo-nonanoyl-ACP <-> NADP + 8-methyl-3-hydroxy-nonanoyl-ACP  (cytosol)
   Genes: fabG [BARVI_RS11070]

150. guanylate kinase (GMP:dATP)
   H+ + dATP + GMP <-> GDP + dADP  (cytosol)
   Genes: gmk [BARVI_RS00220]

151. RNA transcription
   -> RNA transcription  (cytosol)
   Genes: rpoC [BARVI_RS10810] and rpoB [BARVI_RS10805] and BARVI_RS08510 and BARVI_RS07465 and BARVI_RS08160 and nusA [BARVI_RS08915] and BARVI_RS00540 and rnc [BARVI_RS06765] and trmD [BARVI_RS04950]

152. alpha-N-arabinofuranosidase, EC 3.2.1.55
   2 H2O + Arabinan -> 3 L-Arabinose  (cytosol)
   Genes: BARVI_RS02780

153. aldehyde dehydrogenase (aminoacetaldehyde, NAD)
   H2O + NAD + Aminoacetaldehyde -> NADH + Glycine + 2 H+  (cytosol)
   Genes: BARVI_RS02380 and BARVI_RS04825

154. aminopeptidase, EC 3.4.13.18
   H2O + Ala-Leu -> L-Alanine + L-Leucine  (cytosol)
   Genes: map [BARVI_RS08135] or (BARVI_RS04690 and BARVI_RS10460)

155. FACOAL170(anteiso), EC 6.2.1.3
   ATP + CoA + fa12 -> PPi + AMP + fa12coa  (cytosol)
   Genes: BARVI_RS01595 and BARVI_RS08965 and BARVI_RS07975

156. Protein biosynthesis
   -> Protein biosynthesis  (cytosol)
   Genes: aspS [BARVI_RS00640] and pheT [BARVI_RS04660] and cysS [BARVI_RS07630] and BARVI_RS02630 and rplS [BARVI_RS09380] and lysS [BARVI_RS05385] and ileS [BARVI_RS01190] and rplV [BARVI_RS08055] and pheS [BARVI_RS01530] and alaS [BARVI_RS05200] and rplQ [BARVI_RS08165] and rplP [BARVI_RS08065] and BARVI_RS08070 and trpS [BARVI_RS10835] and BARVI_RS09540 and rplU [BARVI_RS09330] and rplJ [BARVI_RS10795] and rplL [BARVI_RS10800] and leuS [BARVI_RS07390] and rplX [BARVI_RS08085] and rpsO [BARVI_RS05250] and rpsJ [BARVI_RS08025] and rpsS [BARVI_RS08050] and rplW [BARVI_RS08040] and rplD [BARVI_RS08035] and rplR [BARVI_RS08110] and rpsK [BARVI_RS08150] and rplA [BARVI_RS10790] and rplT [BARVI_RS03250] and rplM [BARVI_RS08200] and rpsG [BARVI_RS08015] and rplE [BARVI_RS08090] and rpsN [BARVI_RS08095] and rpmI [BARVI_RS03255] and hisS [BARVI_RS05995] and tyrS [BARVI_RS07450] and rpsQ [BARVI_RS08075] and rpmD [BARVI_RS08120] and rpsD [BARVI_RS08155] and rplC [BARVI_RS08030] and rpmB [BARVI_RS12415] and fmt [BARVI_RS04440] and rpsU [BARVI_RS10735] and asnS [BARVI_RS08785] and argS [BARVI_RS07640] and rpsI [BARVI_RS08205] and gltX [BARVI_RS09915] and rplN [BARVI_RS08080] and rpsL [BARVI_RS08010] and serS [BARVI_RS06470] and thrS [BARVI_RS03265] and rplO [BARVI_RS08125] and rpmA [BARVI_RS09335] and rpsB [BARVI_RS08210] and rpsH [BARVI_RS08100] and rplB [BARVI_RS08045] and rpmG [BARVI_RS12420] and rpsM [BARVI_RS08145] and metG [BARVI_RS06775] and rpsE [BARVI_RS08115] and rpsF [BARVI_RS02075] and rplF [BARVI_RS08105] and rpsC [BARVI_RS08060] and BARVI_RS02770 and rpsR [BARVI_RS02080] and tilS [BARVI_RS01525] and rplI [BARVI_RS02085] and rpsT [BARVI_RS07790]

157. ATP:D-fructose 6-phosphotransferase, EC 2.7.1.1, 2.7.1.4
   ATP + D-Fructose <-> ADP + H+ + D-fructose-6-phosphate  (cytosol)
   Genes: BARVI_RS03120 and BARVI_RS06895
   KEGG R00760

158. D-mannose-6-phosphate aldose-ketose-isomerase, EC 5.3.1.8
   D-mannose-6-phosphate <-> D-fructose-6-phosphate  (cytosol)
   Genes: BARVI_RS01540
   KEGG R00772

159. D-glucose-6-phosphate aldose-ketose-isomerase, EC 5.3.1.9
   D-glucose-6-phosphate <-> D-fructose-6-phosphate  (cytosol)
   Genes: BARVI_RS05395
   KEGG R00771

160. 2-Acetolactate methylmutase, EC 5.4.99.3
   ALCTT <-> 2-Oxo-3-hydroxyisovalerate  (cytosol)
   Genes: ilvC [BARVI_RS03380]
   KEGG R03052

161. 3-Oxooctodecanoyl-ACP:malonyl-[acyl-carrier-protein] C-acyltransferase (decarboxylating), EC 2.3.1.0
   hexadecanoyl-acp + Malonyl-acyl-carrierprotein- -> CO2 + ACP + 3-Oxooctodecanoyl-ACP  (cytosol)
   Genes: fabF [BARVI_RS06760] and BARVI_RS06180

162. 3-Hydroxyoctodecanoyl-ACP:NADP+ oxidoreductase, EC 1.1.1.0
   NADPH + H+ + 3-Oxooctodecanoyl-ACP <-> NADP + 3-Hydroxyoctodecanoyl-ACP  (cytosol)
   Genes: fabG [BARVI_RS11070]

163. isopentadecanoyl-lipoteichoic acid synthesis (n=24), linked, N-acetylglucosamine substituted, EC 2.7.8.-
   24 UDP-N-acetylglucosamine + Isopentadecanoyllipoteichoic acid (n=24), linked, unsubstituted <-> 24 UDP + Isopentadecanoyllipoteichoic acid (n=24), linked, N-acetyl-D-glucosamine  (cytosol)
   Genes: BARVI_RS00325

164. rxn04132
   H2O + 5-Hydroxyisourate -> CO2 + H+ + (R)-Allantoin  (cytosol)
   KEGG R06063

165. isoheptadecanoyl-lipoteichoic acid synthesis (n=24), linked, N-acetylglucosamine substituted, EC 2.7.8.-
   24 UDP-N-acetylglucosamine + Isoheptadecanoyllipoteichoic acid (n=24), linked, unsubstituted <-> 24 UDP + Isoheptadecanoyllipoteichoic acid (n=24), linked, N-acetyl-D-glucosamine  (cytosol)
   Genes: BARVI_RS00325

166. FACOAL140(ISO), EC 6.2.1.3
   ATP + CoA + fa1 -> PPi + AMP + fa1coa  (cytosol)
   Genes: BARVI_RS01595 and BARVI_RS08965 and BARVI_RS07975

167. beta-glucosidase (methyl-alpha-D-glucoside), EC 3.2.1.21
   H2O + alpha-Methyl-D-glucoside <-> D-Glucose + Methanol  (cytosol)
   Genes: BARVI_RS08235 and BARVI_RS11425 and BARVI_RS08280 and BARVI_RS12460

168. beta-glucosidase, EC 3.2.1.21
   H2O + beta-Methylglucoside <-> D-Glucose + Methanol  (cytosol)
   Genes: BARVI_RS08235 and BARVI_RS11425 and BARVI_RS08280 and BARVI_RS12460

169. 4-methyl-trans-pent-2-enoyl-ACP:NAD+ oxidoreductase (A-specific), EC 1.3.1.0
   NADH + H+ + 4-methyl-trans-pent-2-enoyl-ACP -> NAD + 4-methyl-pentanoyl-ACP  (cytosol)
   Genes: BARVI_RS04570

170. 4-methyl-pentanoyl-ACP:malonyl-[acyl-carrier-protein] C-acyltransferase (decarboxylating), EC 2.3.1.0
   Malonyl-acyl-carrierprotein- + 4-methyl-pentanoyl-ACP -> CO2 + ACP + 6-methyl-3-oxo-heptanoyl-ACP  (cytosol)
   Genes: fabF [BARVI_RS06760] and BARVI_RS06180

171. 6-methyl-3-oxo-heptanoyl-ACP:NADP+ oxidoreductase, EC 1.1.1.0
   NADPH + H+ + 6-methyl-3-oxo-heptanoyl-ACP <-> NADP + 6-methyl-3-hydroxy-heptanoyl-ACP  (cytosol)
   Genes: fabG [BARVI_RS11070]

172. 12-methyl-trans-tridec-2-enoyl-ACP:NAD+ oxidoreductase (A-specific), EC 1.3.1.0
   NADH + H+ + 12-methyl-trans-tridec-2-enoyl-ACP -> NAD + 12-methyl-tridecanoyl-ACP  (cytosol)
   Genes: BARVI_RS04570

173. 12-methyl-tridecanoyl-ACP:malonyl-[acyl-carrier-protein] C-acyltransferase (decarboxylating), EC 2.3.1.0
   Malonyl-acyl-carrierprotein- + 12-methyl-tridecanoyl-ACP -> CO2 + ACP + 14-methyl-3-oxo-pentadecanoyl-ACP  (cytosol)
   Genes: fabF [BARVI_RS06760] and BARVI_RS06180

174. 14-methyl-3-oxo-pentadecanoyl-ACP:NADP+ oxidoreductase, EC 1.1.1.0
   NADPH + H+ + 14-methyl-3-oxo-pentadecanoyl-ACP <-> NADP + 14-methyl-3-hydroxy-pentadecanoyl-ACP  (cytosol)
   Genes: fabG [BARVI_RS11070]

175. Glycerone phosphate phosphohydrolase (alkaline optimum), EC 3.1.3.1, 3.1.3.2
   H2O + Glycerone-phosphate -> Phosphate + Glycerone  (cytosol)
   Genes: BARVI_RS08395 and BARVI_RS08975
   KEGG R01010

176. FACOAL170(ISO), EC 6.2.1.3
   ATP + CoA + fa11 -> PPi + AMP + fa11coa  (cytosol)
   Genes: BARVI_RS01595 and BARVI_RS08965 and BARVI_RS07975

177. stearoyl-lipoteichoic acid synthesis (n=24), linked, N-acetylglucosamine substituted, EC 2.7.8.-
   24 UDP-N-acetylglucosamine + Stearoyllipoteichoic acid (n=24), linked, unsubstituted <-> 24 UDP + Stearoyllipoteichoic acid (n=24), linked, N-acetyl-D-glucosamine  (cytosol)
   Genes: BARVI_RS00325

178. FACOAL150(ISO), EC 6.2.1.3
   ATP + CoA + fa3 -> PPi + AMP + fa3coa  (cytosol)
   Genes: BARVI_RS01595 and BARVI_RS08965 and BARVI_RS07975

179. Dihydrolipoamide:NAD+ oxidoreductase, EC 1.8.1.4
   NAD + Dihydrolipoamide <-> NADH + H+ + Lipoamide  (cytosol)
   Genes: lpdA [BARVI_RS01795]
   KEGG R01698

180. isohexadecanoyl-lipoteichoic acid synthesis (n=24), linked, N-acetylglucosamine substituted, EC 2.7.8.-
   24 UDP-N-acetylglucosamine + Isohexadecanoyllipoteichoic acid (n=24), linked, unsubstituted <-> 24 UDP + Isohexadecanoyllipoteichoic acid (n=24), linked, N-acetyl-D-glucosamine  (cytosol)
   Genes: BARVI_RS00325

181. 8-methyl-trans-non-2-enoyl-ACP:NAD+ oxidoreductase (A-specific), EC 1.3.1.0
   NADH + H+ + 8-methyl-trans-non-2-enoyl-ACP -> NAD + 8-methyl-nonanoyl-ACP  (cytosol)
   Genes: BARVI_RS04570

182. 8-methyl-nonanoyl-ACP:malonyl-[acyl-carrier-protein] C-acyltransferase (decarboxylating), EC 2.3.1.0
   Malonyl-acyl-carrierprotein- + 8-methyl-nonanoyl-ACP -> CO2 + ACP + 10-methyl-3-oxo-undecanoyl-ACP  (cytosol)
   Genes: fabF [BARVI_RS06760] and BARVI_RS06180

183. 10-methyl-3-oxo-undecanoyl-ACP:NADP+ oxidoreductase, EC 1.1.1.0
   NADPH + H+ + 10-methyl-3-oxo-undecanoyl-ACP <-> NADP + 10-methyl-3-hydroxy-undecanoyl-ACP  (cytosol)
   Genes: fabG [BARVI_RS11070]

184. 1,4-alpha-glucan-branching enzyme
   Phosphate + Glycogen <-> Glucose-1-phosphate + glycogen(n-1)  (cytosol)
   Genes: glgP [BARVI_RS01845]

185. rxn04133
   H2O + 5-Hydroxyisourate -> CO2 + H+ + Allantoin  (cytosol)
   KEGG R06064

186. hydrogen peroxide reductase (thioredoxin), EC 1.11.1.-
   H2O2 + trdrd -> 2 H2O + trdox  (cytosol)
   Genes: trxA [BARVI_RS05690] and trxA [BARVI_RS08485] and trxA [BARVI_RS08615] and trxA [BARVI_RS00575]

187. myristoyl-lipoteichoic acid synthesis (n=24), linked, N-acetylglucosamine substituted, EC 2.7.8.-
   24 UDP-N-acetylglucosamine + Myristoyllipoteichoic acid (n=24), linked, unsubstituted <-> 24 UDP + Myristoyllipoteichoic acid (n=24), linked, N-acetyl-D-glucosamine  (cytosol)
   Genes: BARVI_RS00325

188. protein-dithiol:NADP+ oxidoreductase, EC 1.8.1.8
   NADP + Protein dithiol <-> NADPH + H+ + Protein disulfide  (cytosol)
   Genes: BARVI_RS01490
   KEGG R03914

189. Cystathionine L-homocysteine-lyase (deaminating), EC 4.4.1.8
   H2O + Cystathionine -> NH3 + Pyruvate + Homocysteine  (cytosol)
   Genes: BARVI_RS02765
   KEGG R01285

190. trans-Octodec-2-enoyl-ACP:NAD+ oxidoreductase (A-specific), EC 1.3.1.0
   NADH + H+ + trans-Octodec-2-enoyl-ACP -> NAD + Octodecanoyl-ACP  (cytosol)
   Genes: BARVI_RS04570

191. isotetradecanoyl-lipoteichoic acid synthesis (n=24), linked, N-acetylglucosamine substituted, EC 2.7.8.-
   24 UDP-N-acetylglucosamine + Isotetradecanoyllipoteichoic acid (n=24), linked, unsubstituted <-> 24 UDP + Isotetradecanoyllipoteichoic acid (n=24), linked, N-acetyl-D-glucosamine  (cytosol)
   Genes: BARVI_RS00325

192. palmitoyl-1-acylglycerol-3-phosphate O-acyltransferase, EC 2.3.1.51
   Palmitoyl-CoA + 1-hexadecanoyl-sn-glycerol 3-phosphate -> CoA + 1,2-dihexadecanoyl-sn-glycerol 3-phosphate  (cytosol)
   Genes: BARVI_RS00825

193. 2-octaprenylphenol hydroxylase
   O2 + 2 2-Octaprenylphenol -> 2 2-Octaprenyl-6-hydroxyphenol  (cytosol)

194. 2-octaprenyl-6-methoxyphenol hydroxylase
   O2 + 2-Octaprenyl-6-methoxyphenol -> H2O + 2-Octaprenyl-6-methoxy-1,4-benzoquinone  (cytosol)

195. Adenosine 3',5'-bisphosphate 3'-phosphohydrolase, EC 3.1.3.7
   H2O + Adenosine 3-5-bisphosphate -> Phosphate + AMP  (cytosol)
   KEGG R00188

196. sulphite reductase, EC 1.8.7.1
   6 H+ + Sulfite + 3 Reducedferredoxin -> 3 H2O + H2S + 3 Oxidizedferredoxin  (cytosol)

197. Spermidine dehydrogenase
   4-Aminobutanal + 1,3-Propanediamine + FADH2 -> H2O + FAD + H+ + Spermidine  (cytosol)

198. rxn12008, EC 2.5.1.-
   Isopentenyldiphosphate + all-trans-Heptaprenyl diphosphate -> PPi + H+ + Farnesylfarnesylgeraniol  (cytosol)
   KEGG R05611

199. 4-hydroxy-benzyl-alcohol dehydrogenase
   NAD + 4-Hydroxy-benzylalcohol -> NADH + H+ + p-Hydroxybenzaldehyde  (cytosol)